Pathway: Fatty acid biosynthesis - Clostridium botulinum E3
KEGG pathway cbt00061
Organism: Clostridium botulinum E3 (Prokaryotes > Bacteria > Clostridia > Clostridium)
Genes are placed on KEGG's reference pathway by orthology. The organism may not use every step.
Class: Metabolism > Lipid metabolism

[Fatty acid biosynthesis, elongation (module M00083, complete in this genome)]
Step 1: Acetyl-[acyl-carrier protein] + Malonyl-[acyl-carrier protein] => Acetoacetyl-[acp]. Acetyl-[acyl-carrier protein] + Malonyl-[acyl-carrier protein] <=> Acetoacetyl-[acp] + CO2 + Acyl-carrier protein (R04355, EC 2.3.1.179). Catalysed by 3-oxoacyl-[acyl-carrier-protein] synthase II: fabF (CLH_1085).
Step 2: Acetoacetyl-[acp] <=> (3R)-3-Hydroxybutanoyl-[acyl-carrier protein]. (3R)-3-Hydroxybutanoyl-[acyl-carrier protein] + NADP+ <=> Acetoacetyl-[acp] + NADPH + H+ (R04533, EC 1.1.1.100). Catalysed by 3-oxoacyl-[acyl-carrier protein] reductase: CLH_1021, fabG (CLH_1084), CLH_1093.
Step 3: (3R)-3-Hydroxybutanoyl-[acyl-carrier protein] <=> But-2-enoyl-[acyl-carrier protein]. (3R)-3-Hydroxybutanoyl-[acyl-carrier protein] <=> But-2-enoyl-[acyl-carrier protein] + H2O (R04428, EC 4.2.1.59). Catalysed by 3-hydroxyacyl-[acyl-carrier-protein] dehydratase: fabZ (CLH_1087).
Step 4: But-2-enoyl-[acyl-carrier protein] <=> Butyryl-[acp]. Butyryl-[acp] + NAD+ <=> But-2-enoyl-[acyl-carrier protein] + NADH + H+ (R04429, EC 1.3.1.9). Catalysed by enoyl-[acyl-carrier protein] reductase II: CLH_1082.
Step 5: Butyryl-[acp] + Malonyl-[acyl-carrier protein] => 3-Oxohexanoyl-[acp]. Butyryl-[acp] + Malonyl-[acyl-carrier protein] <=> 3-Oxohexanoyl-[acp] + CO2 + Acyl-carrier protein (R04952, EC 2.3.1.179). Catalysed by 3-oxoacyl-[acyl-carrier-protein] synthase II: fabF.
Step 6: 3-Oxohexanoyl-[acp] <=> (3R)-3-Hydroxyhexanoyl-[acyl-carrier protein]. (3R)-3-Hydroxyhexanoyl-[acyl-carrier protein] + NADP+ <=> 3-Oxohexanoyl-[acp] + NADPH + H+ (R04953, EC 1.1.1.100). Catalysed by 3-oxoacyl-[acyl-carrier protein] reductase: CLH_1021, fabG, CLH_1093.
Step 7: (3R)-3-Hydroxyhexanoyl-[acyl-carrier protein] <=> trans-Hex-2-enoyl-[acp]. (3R)-3-Hydroxyhexanoyl-[acyl-carrier protein] <=> trans-Hex-2-enoyl-[acp] + H2O (R04954, EC 4.2.1.59). Catalysed by 3-hydroxyacyl-[acyl-carrier-protein] dehydratase: fabZ.
Step 8: trans-Hex-2-enoyl-[acp] <=> Hexanoyl-[acp]. Hexanoyl-[acp] + NAD+ <=> trans-Hex-2-enoyl-[acp] + NADH + H+ (R04955, EC 1.3.1.9). Catalysed by enoyl-[acyl-carrier protein] reductase II: CLH_1082.
Step 9: Hexanoyl-[acp] + Malonyl-[acyl-carrier protein] => 3-Oxooctanoyl-[acp]. Hexanoyl-[acp] + Malonyl-[acyl-carrier protein] <=> 3-Oxooctanoyl-[acp] + CO2 + Acyl-carrier protein (R04957, EC 2.3.1.179). Catalysed by 3-oxoacyl-[acyl-carrier-protein] synthase II: fabF.
Step 10: 3-Oxooctanoyl-[acp] <=> (3R)-3-Hydroxyoctanoyl-[acyl-carrier protein]. (3R)-3-Hydroxyoctanoyl-[acyl-carrier protein] + NADP+ <=> 3-Oxooctanoyl-[acp] + NADPH + H+ (R04536, EC 1.1.1.100). Catalysed by 3-oxoacyl-[acyl-carrier protein] reductase: CLH_1021, fabG, CLH_1093.
Step 11: (3R)-3-Hydroxyoctanoyl-[acyl-carrier protein] <=> trans-Oct-2-enoyl-[acp]. (3R)-3-Hydroxyoctanoyl-[acyl-carrier protein] <=> trans-Oct-2-enoyl-[acp] + H2O (R04537, EC 4.2.1.59). Catalysed by 3-hydroxyacyl-[acyl-carrier-protein] dehydratase: fabZ.
Step 12: trans-Oct-2-enoyl-[acp] <=> Octanoyl-[acp]. Octanoyl-[acp] + NAD+ <=> trans-Oct-2-enoyl-[acp] + NADH + H+ (R04958, EC 1.3.1.9). Catalysed by enoyl-[acyl-carrier protein] reductase II: CLH_1082.
Step 13: Octanoyl-[acp] + Malonyl-[acyl-carrier protein] => 3-Oxodecanoyl-[acp]. Octanoyl-[acp] + Malonyl-[acyl-carrier protein] <=> 3-Oxodecanoyl-[acp] + CO2 + Acyl-carrier protein (R04960, EC 2.3.1.179). Catalysed by 3-oxoacyl-[acyl-carrier-protein] synthase II: fabF.
Step 14: 3-Oxodecanoyl-[acp] <=> (3R)-3-Hydroxydecanoyl-[acyl-carrier protein]. (3R)-3-Hydroxydecanoyl-[acyl-carrier protein] + NADP+ <=> 3-Oxodecanoyl-[acp] + NADPH (R04534, EC 1.1.1.100). Catalysed by 3-oxoacyl-[acyl-carrier protein] reductase: CLH_1021, fabG, CLH_1093.
Step 15: (3R)-3-Hydroxydecanoyl-[acyl-carrier protein] <=> trans-Dec-2-enoyl-[acp]. (3R)-3-Hydroxydecanoyl-[acyl-carrier protein] <=> trans-Dec-2-enoyl-[acp] + H2O (R04535, EC 4.2.1.59). Catalysed by 3-hydroxyacyl-[acyl-carrier-protein] dehydratase: fabZ.
Step 16: trans-Dec-2-enoyl-[acp] <=> Decanoyl-[acp]. Decanoyl-[acp] + NAD+ <=> trans-Dec-2-enoyl-[acp] + NADH + H+ (R04961, EC 1.3.1.9). Catalysed by enoyl-[acyl-carrier protein] reductase II: CLH_1082.
Step 17: Decanoyl-[acp] + Malonyl-[acyl-carrier protein] => 3-Oxododecanoyl-[acp]. Decanoyl-[acp] + Malonyl-[acyl-carrier protein] <=> 3-Oxododecanoyl-[acp] + CO2 + Acyl-carrier protein (R04963, EC 2.3.1.179). Catalysed by 3-oxoacyl-[acyl-carrier-protein] synthase II: fabF.
Step 18: 3-Oxododecanoyl-[acp] <=> (3R)-3-Hydroxydodecanoyl-[acyl-carrier protein]. (3R)-3-Hydroxydodecanoyl-[acyl-carrier protein] + NADP+ <=> 3-Oxododecanoyl-[acp] + NADPH + H+ (R04964, EC 1.1.1.100). Catalysed by 3-oxoacyl-[acyl-carrier protein] reductase: CLH_1021, fabG, CLH_1093.
Step 19: (3R)-3-Hydroxydodecanoyl-[acyl-carrier protein] <=> trans-Dodec-2-enoyl-[acp]. (3R)-3-Hydroxydodecanoyl-[acyl-carrier protein] <=> trans-Dodec-2-enoyl-[acp] + H2O (R04965, EC 4.2.1.59). Catalysed by 3-hydroxyacyl-[acyl-carrier-protein] dehydratase: fabZ.
Step 20: trans-Dodec-2-enoyl-[acp] <=> Dodecanoyl-[acyl-carrier protein]. Dodecanoyl-[acyl-carrier protein] + NAD+ <=> trans-Dodec-2-enoyl-[acp] + NADH + H+ (R04724, EC 1.3.1.9). Catalysed by enoyl-[acyl-carrier protein] reductase II: CLH_1082.
Step 21: Dodecanoyl-[acyl-carrier protein] + Malonyl-[acyl-carrier protein] => 3-Oxotetradecanoyl-[acp]. Dodecanoyl-[acyl-carrier protein] + Malonyl-[acyl-carrier protein] <=> 3-Oxotetradecanoyl-[acp] + CO2 + Acyl-carrier protein (R04726, EC 2.3.1.179). Catalysed by 3-oxoacyl-[acyl-carrier-protein] synthase II: fabF.
Step 22: 3-Oxotetradecanoyl-[acp] <=> (3R)-3-Hydroxytetradecanoyl-[acyl-carrier protein]. (3R)-3-Hydroxytetradecanoyl-[acyl-carrier protein] + NADP+ <=> 3-Oxotetradecanoyl-[acp] + NADPH + H+ (R04566, EC 1.1.1.100). Catalysed by 3-oxoacyl-[acyl-carrier protein] reductase: CLH_1021, fabG, CLH_1093.
Step 23: (3R)-3-Hydroxytetradecanoyl-[acyl-carrier protein] <=> trans-Tetradec-2-enoyl-[acp]. (3R)-3-Hydroxytetradecanoyl-[acyl-carrier protein] <=> trans-Tetradec-2-enoyl-[acp] + H2O (R04568, EC 4.2.1.59). Catalysed by 3-hydroxyacyl-[acyl-carrier-protein] dehydratase: fabZ.
Step 24: trans-Tetradec-2-enoyl-[acp] <=> Tetradecanoyl-[acp]. Tetradecanoyl-[acp] + NAD+ <=> trans-Tetradec-2-enoyl-[acp] + NADH + H+ (R04966, EC 1.3.1.9). Catalysed by enoyl-[acyl-carrier protein] reductase II: CLH_1082.
Step 25: Tetradecanoyl-[acp] + Malonyl-[acyl-carrier protein] => 3-Oxohexadecanoyl-[acp]. Tetradecanoyl-[acp] + Malonyl-[acyl-carrier protein] <=> 3-Oxohexadecanoyl-[acp] + CO2 + Acyl-carrier protein (R04968, EC 2.3.1.179). Catalysed by 3-oxoacyl-[acyl-carrier-protein] synthase II: fabF.
Step 26: 3-Oxohexadecanoyl-[acp] <=> (3R)-3-Hydroxypalmitoyl-[acyl-carrier protein]. (3R)-3-Hydroxypalmitoyl-[acyl-carrier protein] + NADP+ <=> 3-Oxohexadecanoyl-[acp] + NADPH + H+ (R04543, EC 1.1.1.100). Catalysed by 3-oxoacyl-[acyl-carrier protein] reductase: CLH_1021, fabG, CLH_1093.
Step 27: (3R)-3-Hydroxypalmitoyl-[acyl-carrier protein] <=> trans-Hexadec-2-enoyl-[acp]. (3R)-3-Hydroxypalmitoyl-[acyl-carrier protein] <=> trans-Hexadec-2-enoyl-[acp] + H2O (R04544, EC 4.2.1.59). Catalysed by 3-hydroxyacyl-[acyl-carrier-protein] dehydratase: fabZ.
Step 28: trans-Hexadec-2-enoyl-[acp] <=> Hexadecanoyl-[acp]. Hexadecanoyl-[acp] + NAD+ <=> trans-Hexadec-2-enoyl-[acp] + NADH + H+ (R04969, EC 1.3.1.9). Catalysed by enoyl-[acyl-carrier protein] reductase II: CLH_1082.

[Fatty acid biosynthesis, initiation (module M00082, complete in this genome)]
Step 1: Acetyl-CoA <=> Malonyl-CoA. ATP + Acetyl-CoA + HCO3- <=> ADP + Orthophosphate + Malonyl-CoA (R00742, EC 6.4.1.2). Catalysed by acetyl-CoA carboxylase, biotin carboxylase subunit: accC (CLH_1088); acetyl-CoA carboxylase carboxyl transferase subunit alpha: accA (CLH_1090); acetyl-CoA carboxylase carboxyl transferase subunit beta: accD (CLH_1089); acetyl-CoA carboxylase biotin carboxyl carrier protein: accB (CLH_1086).
Step 2: Malonyl-CoA => Malonyl-[acyl-carrier protein]. Malonyl-CoA + Acyl-carrier protein <=> CoA + Malonyl-[acyl-carrier protein] (R01626, EC 2.3.1.39). Catalysed by [acyl-carrier-protein] S-malonyltransferase: fabD (CLH_1083).
Step 3: From the substrate of step 1: Acetyl-CoA => Acetyl-[acyl-carrier protein]. Reaction R01624. No gene is listed for this step.
Step 4: Acetyl-[acyl-carrier protein] + Malonyl-[acyl-carrier protein] => Acetoacetyl-[acp]. Reaction R04355 (fabF), as in step 1 of module M00083.
* Alternative to steps 3-4: Acetyl-CoA + Malonyl-[acyl-carrier protein] => Acetoacetyl-[acp]. Acetyl-CoA + Malonyl-[acyl-carrier protein] <=> Acetoacetyl-[acp] + CoA + CO2 (R10707, EC 2.3.1.180). Catalysed by 3-oxoacyl-[acyl-carrier-protein] synthase III: CLH_0634, fabH (CLH_1080).

[Further reactions]
* Acyl-[acyl-carrier protein] + Malonyl-[acyl-carrier protein] => 3-Oxoacyl-[acyl-carrier protein]. Acyl-[acyl-carrier protein] + Malonyl-[acyl-carrier protein] <=> 3-Oxoacyl-[acyl-carrier protein] + CO2 + Acyl-carrier protein (R02768, EC 2.3.1.179). Catalysed by 3-oxoacyl-[acyl-carrier-protein] synthase II: fabF.
* 3-Oxoacyl-[acyl-carrier protein] <=> (3R)-3-Hydroxyacyl-[acyl-carrier protein]. (3R)-3-Hydroxyacyl-[acyl-carrier protein] + NADP+ <=> 3-Oxoacyl-[acyl-carrier protein] + NADPH + H+ (R02767, EC 1.1.1.100). Catalysed by 3-oxoacyl-[acyl-carrier protein] reductase: CLH_1021, fabG, CLH_1093.
* (3R)-3-Hydroxyacyl-[acyl-carrier protein] <=> trans-2,3-Dehydroacyl-[acyl-carrier protein]. (3R)-3-Hydroxyacyl-[acyl-carrier protein] <=> trans-2,3-Dehydroacyl-[acyl-carrier protein] + H2O (R10208, EC 4.2.1.59). Catalysed by 3-hydroxyacyl-[acyl-carrier-protein] dehydratase: fabZ.
* trans-2,3-Dehydroacyl-[acyl-carrier protein] <=> Acyl-[acyl-carrier protein]. Acyl-[acyl-carrier protein] + NAD+ <=> trans-2,3-Dehydroacyl-[acyl-carrier protein] + NADH + H+ (R01403, EC 1.3.1.9). Catalysed by enoyl-[acyl-carrier protein] reductase II: CLH_1082.
* Hexadecanoyl-[acp] + Malonyl-[acyl-carrier protein] => 3-Oxostearoyl-[acp]. Hexadecanoyl-[acp] + Malonyl-[acyl-carrier protein] <=> 3-Oxostearoyl-[acp] + Acyl-carrier protein + CO2 (R07762, EC 2.3.1.179). Catalysed by 3-oxoacyl-[acyl-carrier-protein] synthase II: fabF.
* 3-Oxostearoyl-[acp] <=> (3R)-3-Hydroxyoctadecanoyl-[acyl-carrier protein]. 3-Oxostearoyl-[acp] + NADPH + H+ <=> (3R)-3-Hydroxyoctadecanoyl-[acyl-carrier protein] + NADP+ (R07763, EC 1.1.1.100). Catalysed by 3-oxoacyl-[acyl-carrier protein] reductase: CLH_1021, fabG, CLH_1093.
* (3R)-3-Hydroxyoctadecanoyl-[acyl-carrier protein] <=> (2E)-Octadecenoyl-[acp]. (3R)-3-Hydroxyoctadecanoyl-[acyl-carrier protein] <=> (2E)-Octadecenoyl-[acp] + H2O (R07764, EC 2.3.1.-, 4.2.1.-). Catalysed by 3-hydroxyacyl-[acyl-carrier-protein] dehydratase: fabZ.
* (2E)-Octadecenoyl-[acp] <=> Octadecanoyl-[acyl-carrier protein]. (2E)-Octadecenoyl-[acp] + NADH + H+ <=> Octadecanoyl-[acyl-carrier protein] + NAD+ (R07765, EC 1.3.1.9). Catalysed by enoyl-[acyl-carrier protein] reductase II: CLH_1082.

[Other genes on the map]
* CLH_1081: acyl carrier protein [K02078]
* acpP (CLH_1190): acyl carrier protein [K02078]

[Modules complete in this genome]
* Fatty acid biosynthesis, initiation (M00082)
* Fatty acid biosynthesis, elongation (M00083)
